L_lactis_NZ9000 (DriesClose/Validation-PaRMMoSaHN): guanosine ribonucleotides de novo biosynthesis
Organism: an organism or community that the file does not name
19 reactions and 4 genes.

1. ATP:2'-deoxy-5-hydroxymethylcytidine-5'-diphosphate phosphotransferase, EC 2.7.4.6
   ATP + 2'-Deoxy-5-hydroxymethylcytidine-5'-diphosphate <=> ADP + 2'-Deoxy-5-hydroxymethylcytidine-5'-triphosphate  (cytosol)
   Genes: KDHFCO_12245

2. ATP:UDP phosphotransferase, EC 2.7.4.6
   ATP + UDP <=> ADP + UTP  (cytosol)
   Genes: KDHFCO_12245

3. ATP:GDP phosphotransferase, EC 2.7.4.6
   ATP + GDP <=> ADP + GTP  (cytosol)
   Genes: KDHFCO_12245

4. ATP:nucleoside-diphosphate phosphotransferase, EC 2.7.4.6
   ATP + NDP <=> ADP + NTP  (cytosol)
   Genes: KDHFCO_12245

5. ATP:CDP phosphotransferase, EC 2.7.4.6
   ATP + CDP <=> ADP + CTP  (cytosol)
   Genes: KDHFCO_12245

6. ATP:IDP phosphotransferase, EC 2.7.4.6
   ATP + IDP <=> ADP + ITP  (cytosol)
   Genes: KDHFCO_12245

7. IMP:NAD+ oxidoreductase, EC 1.1.1.205, 1.2.1.14
   H2O + NAD + IMP <=> H+ + NADH + XMP  (cytosol)
   Genes: KDHFCO_01205

8. Xanthosine-5'-phosphate:ammonia ligase (AMP-forming), EC 6.3.5.2, 6.3.4.1
   ATP + NH3 + XMP => PPi + 3 H+ + AMP + GMP  (cytosol)
   Genes: KDHFCO_05285

9. ATP:GMP phosphotransferase, EC 2.7.4.8
   H+ + ATP + GMP <=> ADP + GDP  (cytosol)
   Genes: KDHFCO_11165

10. Xanthosine-5'-phosphate:L-glutamine amido-ligase (AMP-forming), EC 6.3.5.2, 6.3.4.1
   H2O + ATP + L-Glutamine + XMP => PPi + 3 H+ + L-Glutamate + AMP + GMP  (cytosol)
   Genes: KDHFCO_05285

11. ATP:dADP phosphotransferase, EC 2.7.4.6
   ATP + dADP <=> ADP + dATP  (cytosol)
   Genes: KDHFCO_12245

12. ATP:(d)GMP phosphotransferase, EC 2.7.4.8
   H+ + ATP + dGMP <=> ADP + dGDP  (cytosol)
   Genes: KDHFCO_11165

13. ATP:dGDP phosphotransferase, EC 2.7.4.6
   ATP + dGDP <=> ADP + dGTP  (cytosol)
   Genes: KDHFCO_12245

14. ATP:dTDP phosphotransferase, EC 2.7.4.6
   ATP + dTDP <=> ADP + TTP  (cytosol)
   Genes: KDHFCO_12245

15. ATP:dCDP phosphotransferase, EC 2.7.4.6
   ATP + dCDP <=> ADP + dCTP  (cytosol)
   Genes: KDHFCO_12245

16. ATP:dUDP phosphotransferase, EC 2.7.4.6
   ATP + dUDP <=> ADP + dUTP  (cytosol)
   Genes: KDHFCO_12245

17. ATP:dIDP phosphotransferase, EC 2.7.4.6
   ATP + dIDP <=> ADP + dITP  (cytosol)
   Genes: KDHFCO_12245

18. 6-thioinosine 5'-monophosphate:NAD+ oxidoreductase, EC 1.1.1.205, 1.2.1.14
   H2O + NAD + 6-Thioinosine 5'-monophosphate <=> H+ + NADH + 6-Thioxanthine 5'-monophosphate  (cytosol)
   Genes: KDHFCO_01205

19. 6-thioxanthine 5'-monophosphate:L-glutamine amido-ligase (AMP-forming), EC 6.3.5.2, 6.3.4.1
   H2O + ATP + L-Glutamine + 6-Thioxanthine 5'-monophosphate => PPi + 3 H+ + L-Glutamate + AMP + 6-Thioguanosine monophosphate  (cytosol)
   Genes: KDHFCO_05285

Genes: KDHFCO_12245, KDHFCO_11165, KDHFCO_01205, KDHFCO_05285